Toluene degradation in Haemophilus influenzae (strain R2846 / 12)
Subsystem of Path2Models BMID000000142632, a genome-scale metabolic model of Haemophilus influenzae (strain R2846 / 12). It holds 1 reaction and 1 gene.
The model assigns no subsystems; reactions are grouped by the KEGG pathway of their KEGG reaction, so a group may be only a fragment of its pathway. Arrows are two-way because the pipeline did not curate directions.

reaction | equation | compartment | EC | gene rule | PMID
Toluene,NADPH:oxogen oxidoreductase (3-hydroxylating) | H2O + 3-phenylphenol + NADP(+) <-> H(+) + dioxygen + NADPH + toluene | intracellular | 1.14.13.- | R2846_0193 | -